Toluene degradation in Stenotrophomonas maltophilia JV3
Subsystem of Path2Models BMID000000141498, a genome-scale metabolic model of Stenotrophomonas maltophilia JV3. It holds 4 reactions and 3 genes.
The model assigns no subsystems; reactions are grouped by the KEGG pathway of their KEGG reaction, so a group may be only a fragment of its pathway. Arrows are two-way because the pipeline did not curate directions.

1. dienelactone hydrolase, EC 3.1.1.45
   H2O + 3-Chloro-2-methyldienelactone <=> H(+) + 3-chloro-2-methyl-maleylacetate  (intracellular)
   Genes: BurJV3_2901

2. dienelactone hydrolase, EC 3.1.1.-, 3.1.1.45
   H2O + 2-chloro-5-methyl-dienelactone <=> H(+) + 2-chloro-5-methyl-maleylacetate  (intracellular)
   Genes: BurJV3_2901

3. Toluene,NADPH:oxogen oxidoreductase (3-hydroxylating), EC 1.14.13.-
   H2O + 3-phenylphenol + NADP(+) <=> H(+) + dioxygen + NADPH + toluene  (intracellular)
   Genes: BurJV3_3156

4. toluene,NADH:oxygen oxidoreductase (1,2-hydroxylating), EC 1.14.12.11
   H(+) + NADH(2-) + dioxygen + toluene <=> toluene-cis-1,2-dihydrodiol + NAD(+)  (intracellular)
   Genes: BurJV3_0988